De Novo Triacylglycerol Biosynthesis TG(20:0/22:6(4Z,7Z,10Z,13Z,16Z,19Z)/18:3(6Z,9Z,12Z)) (SMP0019467, PW020342)

Organism: Homo sapiens
Category: Metabolic

Description
A triglyceride (TG, triacylglycerol, TAG, or triacylglyceride) is an ester derived from glycerol and three fatty acids. Triglycerides are the main constituents of body fat in humans and other animals, as well as vegetable fat. They are also present in the blood to enable the bidirectional transference of adipose fat and blood glucose from the liver, and are a major component of human skin oils. (Wikipedia) De novo biosynthesis of triglycerides is also known as the phosphatidic acid pathway, and it is mainly associated with the liver and adipose tissue. All membrane-localized enzymes are coloured dark green in the image. First, dihydroxyacetone phosphate (or glycerone phosphate) from glycolysis is used by the cytosolic enzyme glycerol-3-phosphate dehydrogenase [NAD(+)] to synthesize sn-glycerol 3-phosphate. Second, the mitochondrial outer membrane enzyme glycerol-3-phosphate acyltransferase esterifies an acyl-group to the sn-1 position of sn-glycerol 3-phosphate to form 1-acyl-sn-glycerol 3-phosphate (lysophosphatidic acid or LPA). The next three steps are localized to the endoplasmic reticulum membrane. The enzyme 1-acyl-sn-glycerol-3-phosphate acyltransferase converts LPA into phosphatidic acid (1,2-diacyl-sn-glycerol 3-phosphate) by esterifying an acyl-group to the sn-2 position of the glycerol backbone. Next, magnesium-dependent phosphatidate phosphatase catalyzes the conversion of phosphatidic acid into diacylglycerol. Last, the enzyme diacylglycerol O-acyltransferase synthesizes triacylglycerol from diacylglycerol and a fatty acyl-CoA.

Steps
1. NADH + Dihydroxyacetone phosphate + Hydrogen Ion => NAD + Glycerol 3-phosphate; catalysed by Glycerol-3-phosphate dehydrogenase [NAD(+)], cytoplasmic (GPD1)
2. Eicosanoyl-CoA + Glycerol 3-phosphate => Coenzyme A + LPA(20:0/0:0); catalysed by Glycerol-3-phosphate acyltransferase 1, mitochondrial (GPAM)
3. Docosahexaenoyl-CoA + LPA(20:0/0:0) => Coenzyme A + PA(20:0/22:6(4Z,7Z,10Z,13Z,16Z,19Z)); catalysed by 1-acyl-sn-glycerol-3-phosphate acyltransferase alpha (AGPAT1)
4. Water + PA(20:0/22:6(4Z,7Z,10Z,13Z,16Z,19Z)) => DG(20:0/22:6(4Z,7Z,10Z,13Z,16Z,19Z)/0:0) + Phosphate; catalysed by Phosphatidate phosphatase LPIN1 (LPIN1)
5. DG(20:0/22:6(4Z,7Z,10Z,13Z,16Z,19Z)/0:0) + gamma-Linolenoyl-CoA => Coenzyme A + TG(20:0/22:6(4Z,7Z,10Z,13Z,16Z,19Z)/18:3(6Z,9Z,12Z)); catalysed by Diacylglycerol O-acyltransferase 1 (DGAT1)

Linked pathways
Glycolysis via Dihydroxyacetone phosphate

Proteins
Glycerol-3-phosphate acyltransferase 1, mitochondrial (GPAM, Q9HCL2); Glycerol-3-phosphate dehydrogenase [NAD(+)], cytoplasmic (GPD1, P21695); 1-acyl-sn-glycerol-3-phosphate acyltransferase alpha (AGPAT1, Q99943); Diacylglycerol O-acyltransferase 1 (DGAT1, O75907); Phosphatidate phosphatase LPIN1 (LPIN1, Q14693)

Metabolites
Coenzyme A; DG(20:0/22:6(4Z,7Z,10Z,13Z,16Z,19Z)/0:0); Dihydroxyacetone phosphate; Docosahexaenoyl-CoA; Eicosanoyl-CoA; Glycerol 3-phosphate; Hydrogen Ion; LPA(20:0/0:0); NAD; NADH; PA(20:0/22:6(4Z,7Z,10Z,13Z,16Z,19Z)); Phosphate; TG(20:0/22:6(4Z,7Z,10Z,13Z,16Z,19Z)/18:3(6Z,9Z,12Z)); Water; gamma-Linolenoyl-CoA

References
PMID 18238778, PMID 21873652, PMID 16214399, PMID 8944226, PMID 24549054, PMID 7772607, PMID 14702039, PMID 17974005